Tyrosine metabolism in Escherichia coli p0305293 2
Subsystem of AGORA2 Escherichia coli p0305293 2, a genome-scale metabolic model of Escherichia coli p0305293 2, version 2.01. It holds 16 reactions and 16 genes.

1. 3-Hydroxyphenylacetate,NADH:oxygen oxidoreductase (3-hydroxylating) (3HPHACOX), EC 1.14.13.3
   3-Hydroxyphenylacetate + H+ + NADH + O2 → (3,4-dihydroxyphenyl)acetate + H2O + NAD+  (cytosol)
   Genes: ECP03052932_RS25595

2. 3,4-dihydroxyphenylacetate 2,3-dioxygenase (DHPDO), EC 1.13.11.15
   (3,4-dihydroxyphenyl)acetate + O2 → 5-Carboxymethyl-2-hydroxymuconate semialdehyde + H+  (cytosol)
   Genes: ECP03052932_RS25625

3. 4 carboxy 2 hydroxymuconate 6 semialdehyde dehydrogenase (4C2HM6SADH), EC 1.1.1.312
   5-Carboxymethyl-2-hydroxymuconate semialdehyde + H2O + NAD+ → 5-Carboxymethyl-2-hydroxymuconate + 2 H+ + NADH  (cytosol)
   Genes: ECP03052932_RS25630

4. 5 carboxymethyl 2 hydroxymuconate delta isomerase (5CM2HMUDI), EC 5.3.3.10
   5-Carboxymethyl-2-hydroxymuconate ⇌ 5-Carboxy-2-oxohept-3-enedioate  (cytosol)
   Genes: ECP03052932_RS25620

5. 5 carboxy 2 oxohept 3 enedioate decarboxylation (5C2O3EDDC), EC 4.1.1.68
   5-Carboxy-2-oxohept-3-enedioate + H+ → 2-Hydroxyhepta-2-4-dienedioate + CO2  (cytosol)
   Genes: ECP03052932_RS25635

6. 2-hydroxyhepta-2,4-diene-1,7-dioate isomerase (HHDDI), EC 4.1.1.68
   2-Hydroxyhepta-2-4-dienedioate ⇌ 2-Oxohept-3-ene-1,7-dioate  (cytosol)
   Genes: ECP03052932_RS25635

7. 2-oxo-hept-3-ene-1,7-dioate hydratase (OHEDH), EC 4.2.1.-
   2-Oxohept-3-ene-1,7-dioate + H2O → 2,4-Dihydroxyhept-2-enedioate  (cytosol)
   Genes: ECP03052932_RS25615

8. 2,4-dihydroxyhept-2-ene-1,7-dioic acid aldolase (DHEDAA), EC 4.1.2.52
   2,4-Dihydroxyhept-2-enedioate → Pyruvate + Succinic semialdehyde  (cytosol)
   Genes: ECP03052932_RS25610

9. 4-hydroxyphenylacetate,nadh[c]:oxygen oxidoreductase (3-hydroxylating) (4HP34DHPD), EC 1.14.13.3
   4-hydroxyphenylacetate + H+ + NADH + O2 → (3,4-dihydroxyphenyl)acetate + H2O + NAD+  (cytosol)
   Genes: ECP03052932_RS25595

10. Arogenate dehydrogenase (NAD+) (L_AROND), EC 1.3.1.43
   L-Arogenate + NAD+ ⇌ CO2 + NADH + L-tyrosine  (cytosol)
   Genes: 1116090.3.3129_10_23.peg

11. 2-iminoacetate synthase (2IMZS)
   S-Adenosyl-L-methionine + NADPH + L-tyrosine ⇌ 5-Deoxyadenosine + H+ + Iminoglycine + L-methionine + NADP+ + p-Cresol  (cytosol)
   Genes: 1116090.3.4631.peg

12. Tyrosine Transaminase (TYRTA), EC 2.6.1.1, 2.6.1.5, 2.6.1.57, 2.6.1.9
   2-Oxoglutarate + L-tyrosine ⇌ 3-(4-hydroxyphenyl)pyruvate + L-glutamate  (cytosol)
   Genes: 1116090.3.1335_21.peg or 1116090.3.2569_20.peg or 1116090.3.4704_16.peg or 1116090.3.4875_21.peg

13. 4-Hydroxyphenylpyruvate:Oxygen Oxidoreductase (34HPPOR), EC 1.13.11.27
   3-(4-hydroxyphenyl)pyruvate + O2 → CO2 + homogentisate  (cytosol)
   Genes: ECP03052932_RS24645

14. prephenate dehydrogenase (PPND), EC 1.3.1.12
   NAD+ + Prephenate → 3-(4-hydroxyphenyl)pyruvate + CO2 + NADH  (cytosol)
   Genes: 1116090.3.3129_10_23.peg

15. PrephenateNADP+ oxidoreductase(decarboxylating) (PPND2), EC 1.3.1.13
   NADP+ + Prephenate → 3-(4-hydroxyphenyl)pyruvate + CO2 + NADPH  (cytosol)
   Genes: ECP03052932_RS15865

16. Tyramine:Oxygen Oxidoreductase (Deaminating) (Flavin-Containing) (Cytosol) (TYROXDAc), EC 1.4.3.21, 1.4.3.4, 1.4.9.2, 1.4.99.4
   H2O + O2 + Tyramine → (4-hydroxyphenyl)acetaldehyde + Hydrogen peroxide + Ammonium  (cytosol)
   Genes: ECP03052932_RS09480